Propanoate metabolism in Corynebacterium ulcerans
Subsystem of 65058.66 (emmamglass/PATHGENN), a genome-scale metabolic model of Corynebacterium ulcerans. It holds 6 reactions and 10 genes.
The model file names no subsystems; reactions are grouped by the subsystem or pathway that their identifiers have in BiGG, VMH, KEGG or MetaCyc, so a group may be only a fragment of its pathway.
Gene identifiers with a prefix, such as cul:CULC22_02065, appear to be sequence matches in KEGG and can belong to other species.

reaction | equation | compartment | EC | gene rule | PMID
rxn28091_c: ATP:propanoate phosphotransferase | Propionate + ATP ⇌ Propionyl phosphate + ADP | cytosol | 2.7.2.1, 2.7.2.15 | cul:CULC22_02065 | -
rxn28107_c: PTAALT-RXN | Phosphate + Propionyl-CoA ⇌ CoA + Propionyl phosphate | cytosol | 2.3.1.-, 2.3.1.222, 2.3.1.8 | cul:CULC22_02066 | -
rxn00258_c: Malonyl-Coa:Pyruvate Carboxytransferase | Pyruvate + Malonyl-CoA ⇌ Acetyl-CoA + Oxaloacetate | cytosol | 2.1.3.1 | cun:Cul210932_0641 or cpl:Cp3995_0580 or cul:CULC22_00620 or cul:CULC22_00621 | -
rxn00678_c: (S)-2-Methyl-3-oxopropanoyl-CoA:pyruvate carboxyltransferase | Pyruvate + D-methylmalonyl-CoA ⇌ Oxaloacetate + Propionyl-CoA | cytosol | 2.1.3.1 | cun:Cul210932_0641 | -
rxn35425_c: 2-Oxobutanoate formate lyase | CoA + 2-Oxobutyrate ⇌ Formate + Propionyl-CoA | cytosol | 2.3.1.-, 2.3.1.54 | cul:CULC22_00299 or cul:CULC22_00298 | -
rxn00741_c: 2-Hydroxybutyrate:NAD+ oxidoreductase | 2-Hydroxybutyrate + NAD ⇌ NADH + H+ + 2-Oxobutyrate | cytosol | 1.1.1.27 | cuc:CULC809_02073 or cuc:CULC809_00347 | -